One subsystem of AGORA2 Streptococcus pneumoniae GA41538, a genome-scale metabolic model of Streptococcus pneumoniae GA41538, version 2.01: 5 reactions and 3 genes.

1. L-arabinitol:NADP oxidoreductase, EC 1.1.1.21
   L-arabinitol + NADP+ <-> L-arabinose + H+ + NADPH  (cytosol)
   Genes: SPAR72_RS10980

2. L-arabinose isomerase, EC 5.3.1.4
   L-arabinose <-> L-Ribulose  (cytosol)

3. L-ribulose-5-phosphate 3-epimerase, EC 5.1.3.22, 5.-.-.-
   L-Ribulose 5-phosphate <-> L-Xylulose 5-phosphate  (cytosol)
   Genes: 760813.3.2046_38.peg

4. L-ribulose-phosphate 4-epimerase, EC 5.1.3.4
   L-Ribulose 5-phosphate <-> D-xylulose 5-phosphate(2-)  (cytosol)
   Genes: SPAR72_RS13755

5. xylose isomerase, EC 5.3.1.5
   aldehydo-D-xylose <-> D-xylulose  (cytosol)

Genes: SPAR72_RS10980, 760813.3.2046_38.peg, SPAR72_RS13755

Subsystem: Pentose and glucuronate interconversions